AGORA2 Clostridium perfringens E str JGS1987: Sphingolipid metabolism
Organism: Clostridium perfringens E str JGS1987
6 reactions and 16 genes.

1. N-Acetyl-D-galactosaminyl-(N-acetylneuraminyl)-D-galactosyl-D-glucosylceramide Hydrolase
   N-Acetyl-D-galactosaminyl-1,4-beta-N-acetylneuraminyl-2,3-alpha-D- galactosyl-1,4-beta-D-glucosylceramide + H2O ⇌ N-acetylneuraminate + GA2  (cytosol)
   Genes: AC3_RS04150

2. (N-Acetylneuraminyl)-D-galactosyl-D-glucosylceramide hydrolase
   beta-D-Galactosyl-1,4-beta-D-glucosylceramide + N-acetylneuraminate ⇌ alpha-N-acetylneuraminosyl-(2->3)-beta-D-galactosyl-(1->4)-beta-D-glucosylceramide(1-) + H2O  (cytosol)
   Genes: AC3_RS04150

3. beta-D-Galactosyl-1,4-beta-D-glucosylceramide galactohydrolase
   beta-D-Galactosyl-1,4-beta-D-glucosylceramide + H2O ⇌ D-Galactose + D-glucosyl-N-acylsphingosine  (cytosol)
   Genes: AC3_RS06890 or WP_003461561.1 or AC3_RS16065 or WP_043013054.1 or AC3_RS08405 or WP_003459031.1 or WP_003462509.1 or AC3_RS05925 or AC3_RS01240

4. beta-D-Galactosyl-1,4-beta-D-glucosylceramide galactohydrolase
   beta-D-Galactosyl-1,4-beta-D-glucosylceramide + H2O ⇌ beta D-Galactose + D-glucosyl-N-acylsphingosine  (cytosol)
   Genes: WP_003461561.1 or AC3_RS16065 or AC3_RS06890 or WP_043013054.1 or AC3_RS08405 or WP_003459031.1 or AC3_RS01240 or AC3_RS05925 or WP_003462509.1

5. Sphingomyelin Phosphodiesterase, EC 3.1.4.12
   H2O + sphingomyelin betaine → choline phosphate(1-) + N-acylsphingosine + H+  (cytosol)
   Genes: WP_003462747.1 or AC3_RS02860 or AC3_RS06525 or WP_003461857.1 or AC3_RS02865 or WP_003461771.1

6. Sialidase, Cytosol (Neu2)
   N-acetylneuraminosyl-D-galactosyl-N-acetyl-D-galactosaminyl-(N-acetylneuraminosyl)-D-galactosyl-D-glucosylceramide dianion + H2O → N-acetylneuraminate + ganglioside GM1  (cytosol)
   Genes: AC3_RS04150